Glucosinolate biosynthesis in Bilophila wadsworthia 3_1_6
Subsystem of 563192.3 (emmamglass/ProbioticsAndWomensHealth), a genome-scale metabolic model of Bilophila wadsworthia 3_1_6. It holds 6 reactions and 1 gene.
The model file names no subsystems; reactions are grouped by the subsystem or pathway that their identifiers have in BiGG, VMH, KEGG or MetaCyc, so a group may be only a fragment of its pathway.
Identifiers like dfi:AXF13_00450 are KEGG genes, often of other species, which seem to stand in for this genome's matching genes.

reaction | equation | compartment | EC | gene rule | PMID
rxn13975_c: 2-(2'-methylthio)ethylmalate hydroxymutase | 2-(2'-Methylthio)ethylmalate <-> 3-(2'-Methylthio)ethylmalate | cytosol | 5.4.4.- | dfi:AXF13_00450 | -
rxn14156_c: 2-(3'-methylthio)heptylmalate hydroxymutase | 2-(7'-Methylthio)heptylmalate <-> 3-(7'-Methylthio)heptylmalate | cytosol | 5.4.4.- | dfi:AXF13_00450 | -
rxn14059_c: 2-(3'-methylthio)butylmalate hydroxymutase | 2-(4'-Methylthio)butylmalate <-> 3-(4'-Methylthio)butylmalate | cytosol | 5.4.4.- | dfi:AXF13_00450 | -
rxn14278_c: 2-(3'-methylthio)pentylmalate hydroxymutase | 2-(5'-Methylthio)pentylmalate <-> 3-(5'-Methylthio)pentylmalate | cytosol | 5.4.4.- | dfi:AXF13_00450 | -
rxn13995_c: 2-(3'-methylthio)hexylmalate hydroxymutase | 2-(6'-Methylthio)hexylmalate <-> 3-(6'-Methylthio)hexylmalate | cytosol | 5.4.4.- | dfi:AXF13_00450 | -
rxn14248_c: 2-(3'-methylthio)propylmalate hydroxymutase | 2-(3'-Methylthio)propylmalate <-> 3-(3'-Methylthio)propylmalate | cytosol | 5.4.4.- | dfi:AXF13_00450 | -